Bile acid metabolism in Escherichia coli chi7122
Subsystem of AGORA2 Escherichia coli chi7122, a genome-scale metabolic model of Escherichia coli chi7122, version 2.01. It holds 6 reactions and 2 genes.

reaction | equation | compartment | EC | gene rule | PMID
7-alpha-hydroxysteroid dehydrogenase | Cholate + NAD+ ⇌ 3alpha,12alpha-Dihydroxy-7-oxo-5beta-cholanate + H+ + NADH | cytosol | - | - | -
7-alpha hydroxysteroid dehydrogenase, NAD+ dependent, cholate specific, periplasmatic | Cholate [periplasm] + NAD+ [cytosol] ⇌ 3alpha,12alpha-Dihydroxy-7-oxo-5beta-cholanate [periplasm] + H+ [cytosol] + NADH [cytosol] | several | - | - | -
7-alpha hydroxysteroid dehydrogenase, NAD+ dependent, chenodeoxycholate specific, periplasmatic | chenodeoxycholate [periplasm] + NAD+ [cytosol] ⇌ 7-Dehydrochenodeoxycholate [periplasm] + H+ [cytosol] + NADH [cytosol] | several | - | - | -
Glycodeoxycholate hydrolysis by bile salt hydrolase (EC 3.5.1.24), periplasmatic | Glycodeoxycholic Acid + H2O → deoxycholic acid + Glycine + H+ | periplasm | - | - | -
rxn03289 | 3alpha,7alpha,12alpha,24-Tetrahydroxy-5beta-cholestanoyl-CoA + NAD+ ⇌ 3alpha,7alpha,12alpha-trihydroxy-24-oxo-5beta-cholestan-26-oyl-CoA(4-) + H+ + NADH | cytosol | - | BN16_RS02905 or BN16_RS10270 | -
Taurodeoxycholate hydrolysis by bile salt hydrolase (EC 3.5.1.24), periplasmatic | H2O + Taurodeoxycholic acid → deoxycholic acid + Taurine | periplasm | - | - | -

Genes: BN16_RS02905, BN16_RS10270